# Alanine, aspartate and glutamate metabolism - Pseudoalteromonas sp. APM04
KEGG pathway psad00250
Organism: Pseudoalteromonas sp. APM04 (Prokaryotes > Bacteria > other Gammaproteobacteria > Pseudoalteromonas)
Derived from the reference map by orthology, which does not show that the pathway is active here.
Only part of this genome's gene assignments is listed here.
Class: Metabolism > Amino acid metabolism

## Reactions
* L-Glutamine => Ammonia + L-Glutamate. L-Glutamine + H2O <=> L-Glutamate + Ammonia (R00256, EC 6.3.5.5). Catalysed by carbamoyl-phosphate synthase large subunit: carB (MTP24_06610); carbamoyl-phosphate synthase small subunit: carA (MTP24_06605).
* L-Glutamine => Carbamoyl phosphate. 2 ATP + L-Glutamine + HCO3- + H2O <=> 2 ADP + Orthophosphate + L-Glutamate + Carbamoyl phosphate (R00575, EC 6.3.5.5). Catalysed by carbamoyl-phosphate synthase large subunit: carB; carbamoyl-phosphate synthase small subunit: carA.
* (S)-1-Pyrroline-5-carboxylate <=> L-Glutamate. (S)-1-Pyrroline-5-carboxylate + NAD+ + 2 H2O <=> L-Glutamate + NADH + H+ (R00707, EC 1.2.1.88). Catalysed by RHH-type transcriptional regulator, proline utilization regulon repressor / proline dehydrogenase / delta 1-pyrroline-5-carboxylate dehydrogenase: putA (MTP24_12130).
* (S)-1-Pyrroline-5-carboxylate <=> L-Glutamate. (S)-1-Pyrroline-5-carboxylate + NADP+ + 2 H2O <=> L-Glutamate + NADPH + H+ (R00708, EC 1.2.1.88). Catalysed by RHH-type transcriptional regulator, proline utilization regulon repressor / proline dehydrogenase / delta 1-pyrroline-5-carboxylate dehydrogenase: putA.
